Aminobenzoate degradation in Corynebacterium halotolerans YIM 70093 = DSM 44683
Subsystem of Path2Models BMID000000142765, a genome-scale metabolic model of Corynebacterium halotolerans YIM 70093 = DSM 44683. It holds 9 reactions and 10 genes.
The model assigns no subsystems; reactions are grouped by the KEGG pathway of their KEGG reaction, so a group may be only a fragment of its pathway. Arrows are two-way because the pipeline did not curate directions.

1. (S)-3-Hydroxybutanoyl-CoA hydro-lyase, EC 4.2.1.-, 4.2.1.116, 4.2.1.17, 4.2.1.55
   H2O + crotonoyl-CoA(4-) <-> (S)-3-hydroxybutanoyl-CoA(4-)  (intracellular)
   Genes: A605_07735

2. 4-Nitrophenyl phosphate phosphohydrolase, EC 3.1.3.1, 3.1.3.2, 3.1.3.41
   H2O + 4-nitrophenyl phosphate <-> H(+) + 4-nitrophenolate + phosphate  (intracellular)
   Genes: A605_08960 or A605_10280 or A605_13280

3. Benzoyl phosphate phosphohydrolase, EC 3.6.1.7
   H2O + Benzoyl phosphate <-> 2 H(+) + benzoate + phosphate  (intracellular)
   Genes: A605_09070

4. Acylamide aminohydrolase, EC 3.5.1.13, 3.5.1.4, 3.5.5.1
   H2O + benzamide <-> NH4(+) + benzoate  (intracellular)
   Genes: A605_13220

5. Anthranilate,NADH:oxygen oxidoreductase (1,2-hydroxylating, deaminating, decarboxylating), EC 1.14.12.1
   3 H(+) + NADH(2-) + anthranilate + dioxygen <-> CO(2) + NH4(+) + catechol + NAD(+)  (intracellular)
   Genes: A605_13885

6. Anthranilate,NADPH:oxygen oxidoreductase (1,2-hydroxylating, deaminating, decarboxylating), EC 1.14.12.1
   3 H(+) + anthranilate + dioxygen + NADPH <-> CO(2) + NH4(+) + catechol + NADP(+)  (intracellular)
   Genes: A605_13885

7. vanillate:oxygen oxidoreductase (demethylating), EC 1.14.13.82
   H2O + 3,4-dihydroxybenzoate + formaldehyde + NAD(+) <-> H(+) + NADH(2-) + dioxygen + vanillate  (intracellular)
   Genes: A605_00715 or A605_00720 or A605_13555

8. R07668, EC 2.1.1.-
   H(+) + cob(I)alamin + vanillate <-> 3,4-dihydroxybenzoate + Methylcobalamin  (intracellular)
   Genes: A605_00715 or A605_00720 or A605_13555

9. RXN-2.c, EC 2.1.1.-
   3,4-dihydroxybenzoate + 5-methyltetrahydrofolate(2-) <-> (6S)-5,6,7,8-tetrahydrofolate + vanillate  (intracellular)
   Genes: A605_00715 or A605_00720 or A605_13555

Genes: A605_07735, A605_08960, A605_10280, A605_13280, A605_00715, A605_00720, A605_13555, A605_13885, A605_09070, A605_13220